One subsystem of Path2Models BMID000000140656, a genome-scale metabolic model of Clostridium difficile (strain 630): 15 reactions and 23 genes.
The model assigns no subsystems; reactions are grouped by the KEGG pathway of their KEGG reaction, so a group may be only a fragment of its pathway. Arrows are two-way because the pipeline did not curate directions.

reaction | equation | compartment | EC | gene rule | PMID
UDP-N-acetylmuramoyl-L-alanyl-D-glutamyl-meso-2,6-diaminoheptanedioate:D-alanyl-D-alanine ligase(ADP-forming) | H(+) + UDP-N-acetylmuramoyl-L-alanyl-D-glutamyl-6-carboxy-L-lysyl-D-alanyl-D-alanine + ADP + phosphate <=> UDP-N-acetylmuramoyl-L-alanyl-D-gamma-glutamyl-meso-2,6-diaminoheptanedioate(4-) + ATP + D-alanyl-D-alanine | intracellular | 6.3.2.10, 6.3.2.15 | CD630_26550 or MetaCyc_GJFE_2877_MONOMER | -
D-alanine:D-alanine ligase (ADP-forming) | H(+) + D-alanyl-D-alanine + ADP + phosphate <=> 2 D-alanine zwitterion + ATP | intracellular | 6.3.2.4 | CD630_14080 or MetaCyc_GJFE_1577_MONOMER | -
UDP-N-acetylmuramoyl-L-alanyl-D-glutamyl-L-lysine:alanyl-D-alanine ligase (ADP-forming) | H(+) + ADP + UDP-N-acetyl-alpha-D-muramoyl-L-alanyl-gamma-D-glutamyl-L-lysyl-D-alanyl-D-alanine + phosphate <=> ATP + D-alanyl-D-alanine + UDP-N-acetylmuramoyl-L-alanyl-D-gamma-glutamyl-L-lysine(3-) | intracellular | 6.3.2.10 | CD630_26550 | -
UDP-N-acetylmuramoyl-L-alanyl-D-glutamate:L-lysine gamma-ligase (ADP-forming) | H(+) + ADP + UDP-N-acetylmuramoyl-L-alanyl-D-gamma-glutamyl-L-lysine(3-) + phosphate <=> ATP + L-lysinium(1+) + UDP-N-acetylmuramoyl-L-alanyl-D-glutamate(4-) | intracellular | 6.3.2.7 | MetaCyc_GJFE_2877_MONOMER | -
UDP-N-acetylmuramoyl-L-alanyl-D-glutamate:(L)-meso-2,6-diaminoheptanedioate gamma-ligase (ADP-forming) | H(+) + UDP-N-acetylmuramoyl-L-alanyl-D-gamma-glutamyl-meso-2,6-diaminoheptanedioate(4-) + ADP + phosphate <=> ATP + meso-2,6-diaminopimelic acid dizwitterion + UDP-N-acetylmuramoyl-L-alanyl-D-glutamate(4-) | intracellular | 6.3.2.13 | CD630_26640 or MetaCyc_GJFE_2886_MONOMER | -
UDP-N-acetylmuramoyl-L-alanine:D-glutamate ligase(ADP-forming) | H(+) + ADP + phosphate + UDP-N-acetylmuramoyl-L-alanyl-D-glutamate(4-) <=> UDP-N-acetylmuramoyl-L-alaninate(3-) + ATP + D-glutamate | intracellular | 6.3.2.9 | CD630_26530 or MetaCyc_GJFE_2875_MONOMER | -
UDP-N-acetylmuramate:L-alanine ligase (ADP-forming) | H(+) + UDP-N-acetylmuramoyl-L-alaninate(3-) + ADP + phosphate <=> ATP + L-alanine zwitterion + UDP-N-acetyl-alpha-D-muramate | intracellular | 6.3.2.8 | CD630_35180 or MetaCyc_GJFE_3777_MONOMER | -
UDP-N-acetylmuramate:NADP+ oxidoreductase | H(+) + NADH(2-) + UDP-N-acetyl-3-O-(1-carboxylatovinyl)-alpha-D-glucosamine <=> UDP-N-acetyl-alpha-D-muramate + NAD(+) | intracellular | 1.1.1.158 | CD630_34020 | -
UDP-N-acetylmuramate:NADP+ oxidoreductase | H(+) + UDP-N-acetyl-3-O-(1-carboxylatovinyl)-alpha-D-glucosamine + NADPH <=> NADP(+) + UDP-N-acetyl-alpha-D-muramate | intracellular | 1.1.1.158 | CD630_34020 or MetaCyc_GJFE_3656_MONOMER | -
undecaprenyl-diphosphate phosphohydrolase | H2O + Undecaprenyl diphosphate <=> H(+) + ditrans,octacis-undecaprenyl phosphate + phosphate | intracellular | 3.6.1.27 | CD630_13320 or CD630_29860 or MetaCyc_GJFE_1496_MONOMER or MetaCyc_GJFE_3221_MONOMER | -
UDPMurAc(oyl-L-Ala-D-gamma-Glu-L-Lys-D-Ala-D-Ala):undecaprenyl-phosphate phospho-N-acetylmuramoyl-pentapeptide-transferase | undecaprenyldiphosphonato-N-acetylmuramoyl-L-alanyl-D-gamma-glutamyl-L-lysyl-D-alanyl-D-alanine + UMP(2-) <=> UDP-N-acetyl-alpha-D-muramoyl-L-alanyl-gamma-D-glutamyl-L-lysyl-D-alanyl-D-alanine + ditrans,octacis-undecaprenyl phosphate | intracellular | 2.7.8.13 | CD630_26540 | -
UDP-N-acetylmuramoyl-L-alanyl-gamma-D-glutamyl-meso-2,6-diaminopimeloyl-D-alanyl-D-alanine:undecaprenyl-phosphate phospho-N-acetylmuramoyl-pentapeptide-transferase | UDP-N-acetylmuramoyl-L-alanyl-D-glutamyl-6-carboxy-L-lysyl-D-alanyl-D-alanine + ditrans,octacis-undecaprenyl phosphate <=> N-acetylmuramoyl-L-alanyl-D-glutamyl-meso-2,6-diaminopimelyl-D-alanyl-D-alanine-diphosphoundecaprenol + UMP(2-) | intracellular | 2.7.8.13 | CD630_26540 or MetaCyc_GJFE_2876_MONOMER | -
UDP-N-acetyl-D-glucosamine:undecaprenyl-diphospho-N-acetylmuramoyl-L-alanyl-gamma-D-glutamyl-meso-2,6-diaminopimeloyl-D-alanyl-D-alanine 4-beta-N-acetylglucosaminlytransferase | H(+) + N-acetylmuramoyl-L-alanyl-D-glutamyl-meso-2,6-diaminopimelyl-D-alanyl-D-alanine-diphosphoundecaprenyl-N-acetylglucosamine + UDP <=> N-acetylmuramoyl-L-alanyl-D-glutamyl-meso-2,6-diaminopimelyl-D-alanyl-D-alanine-diphosphoundecaprenol + UDP-N-acetyl-alpha-D-glucosamine(2-) | intracellular | 2.4.1.227 | CD630_26510 or MetaCyc_GJFE_2954_MONOMER or MetaCyc_GJFE_2873_MONOMER | -
Phosphoenolpyruvate:UDP-N-acetyl-D-glucosamine 1-carboxyvinyl-transferase | UDP-N-acetyl-alpha-D-glucosamine(2-) + phosphoenolpyruvate <=> UDP-N-acetyl-3-O-(1-carboxylatovinyl)-alpha-D-glucosamine + phosphate | intracellular | 2.5.1.7 | CD630_01230 or MetaCyc_GJFE_229_MONOMER | -
UDP-N-acetyl-D-glucosamine:N-acetyl-alpha-D-muramyl(oyl-L-Ala-gamma-D-Glu-L-Lys-D-Ala-D-Ala)-diphosphoundecaprenol 4-beta-N-acetylglucosaminlytransferase | H(+) + undecaprenyldiphosphonato-N-acetyl-(N-acetylglucosaminyl)muramoyl-L-alanyl-gamma-D-glutamyl-L-lysyl-D-alanyl-D-alanine + UDP <=> undecaprenyldiphosphonato-N-acetylmuramoyl-L-alanyl-D-gamma-glutamyl-L-lysyl-D-alanyl-D-alanine + UDP-N-acetyl-alpha-D-glucosamine(2-) | intracellular | 2.4.1.227 | CD630_26510 or MetaCyc_GJFE_2954_MONOMER or MetaCyc_GJFE_2873_MONOMER | -

Genes: CD630_26550, MetaCyc_GJFE_2877_MONOMER, CD630_26640, MetaCyc_GJFE_2886_MONOMER, CD630_35180, MetaCyc_GJFE_3777_MONOMER, CD630_26530, MetaCyc_GJFE_2875_MONOMER, CD630_14080, MetaCyc_GJFE_1577_MONOMER, CD630_01230, MetaCyc_GJFE_229_MONOMER, CD630_34020, MetaCyc_GJFE_3656_MONOMER, CD630_13320, CD630_29860, MetaCyc_GJFE_1496_MONOMER, MetaCyc_GJFE_3221_MONOMER, CD630_26510, MetaCyc_GJFE_2954_MONOMER, MetaCyc_GJFE_2873_MONOMER, CD630_26540, MetaCyc_GJFE_2876_MONOMER

Subsystem: Peptidoglycan biosynthesis